One subsystem of AGORA2 Campylobacter jejuni subsp jejuni S3, a genome-scale metabolic model of Campylobacter jejuni subsp jejuni S3, version 2.01: 5 reactions and 6 genes.

reaction | equation | compartment | EC | gene rule | PMID
1-Phosphatidyl-1D-Myo-Inositol-3, 4-Bisphosphate 4-Phosphohydrolase | Water + 1-phosphatidyl-1D-myo-inositol 3,4-bisphosphate(5-) => 1-phosphatidyl-1D-myo-inositol 3-phosphate(3-) + hydrogenphosphate | cytosol | 3.1.3.66 | CJS3_RS08700 | -
Inositol-1, 4, 5-Trisphosphate 3-Kinase | ATP + 1D-myo-inositol 1,4,5-trisphosphate(6-) => ADP + proton + 1D-myo-inositol 1,3,4,5-tetrakisphosphate(8-) | cytosol | - | CJS3_RS04245 or WP_002867960.1 | -
Inositol-3, 4-Bisphosphate 4-Phosphatase | Water + 1D-myo-Inositol 3,4-bisphosphate => 1D-myo-inositol 3-phosphate(2-) + hydrogenphosphate | cytosol | 3.1.3.66 | CJS3_RS08700 | -
myo-Inositol-hexakisphosphate 6-phosphohydrolase | Water + myo-inositol hexakisphosphate(12-) <=> myo-inositol 1,3,4,5,6-pentakisphosphate(10-) + hydrogenphosphate | cytosol | - | CJS3_RS03880 or CJS3_RS01345 | -
ATP:1-phosphatidyl-1D-myo-inositol-4-phosphate 5-phosphotransferase | ATP + 1-phosphatidyl-1D-myo-inositol 4-phosphate(3-) <=> ADP + proton + phosphatidylinositol 4,5-bisphosphate | cytosol | - | WP_002858728.1 | -

Subsystem: Inositol phosphate metabolism